KBase model GCF_000940805.1, a genome-scale metabolic model of Gynuella sunshinyii YC6258: subsystems with one or two reactions
The model file names no subsystems; reactions are grouped by the subsystem or pathway that their identifiers have in BiGG, VMH, KEGG or MetaCyc, so a group may be only a fragment of its pathway.

Biosynthesis of siderophore group nonribosomal peptides
- H2O + Isochorismate -> Pyruvate + 2,3-Dihydroxy-2,3-dihydrobenzoate in the cytosol. Isochorismate pyruvate-hydrolase (EC 3.3.2.1), encoded by YC6258_RS15910 and YC6258_RS18245 and YC6258_RS22310.

Cysteine Metabolism
- H2O + ATP + GTP + Sulfate <-> Phosphate + PPi + GDP + H+ + APS in the cytosol. Sulfate adenyltransferase, encoded by YC6258_RS20040 and YC6258_RS20035 and YC6258_RS23910 and YC6258_RS23915.
- H2S2O3 + O-Acetyl-L-serine + trdrd -> Acetate + H+ + Sulfite + L-Cysteine + trdox in the cytosol. O3-acetyl-L-serine:thiosulfate 2-amino-2-carboxyethyltransferase (reducing, L-cysteine-forming) (EC 2.5.1.47, 2.5.1.49), encoded by YC6258_RS01950.

glycerol-3-phosphate to cytochrome bo oxidase electron transfer
- Glycerol-3-phosphate + Ubiquinone-8 -> Glycerone-phosphate + Ubiquinol-8 in the cytosol. sn-glycerol 3-phosphate:ubiquinone-8 oxidoreductase (EC 1.1.5.3, 1.1.99.5), encoded by YC6258_RS13500.
- Glycerol-3-phosphate + 2-Demethylmenaquinone 8 -> Glycerone-phosphate + 2-Demethylmenaquinol 8 in the cytosol. anaerobic glycerol-3-phosphate dehydrogenase (EC 1.1.5.3, 1.1.99.5), encoded by YC6258_RS13500.

superpathway of (Kdo)2-lipid A biosynthesis
- D-Arabinose5-phosphate <-> D-Ribulose5-phosphate in the cytosol. D-arabinose-5-phosphate aldose-ketose-isomerase (EC 5.3.1.13), encoded by YC6258_RS08050.

(aminomethyl)phosphonate degradation
- H2O + PPi -> 2 Phosphate + H+ in the cytosol. diphosphate phosphohydrolase (EC 3.6.1.1), encoded by YC6258_RS10465.

Lipid A-core biosynthesis (E. coli K-12)
- 3 H+ + kdo2-lipid a + ADP-L-glycero-D-manno-heptose <-> ADP + heptosyl-kdo2-lipidA in the cytosol. heptosyltransferase I (LPS core synthesis) (EC 2.4.-.-), encoded by YC6258_RS08155.
- ADP-L-glycero-D-manno-heptose + heptosyl-kdo2-lipidA -> ADP + heptosyl-heptosyl-kdo2-lipidA in the cytosol. heptosyltransferase II (LPS core synthesis) (EC 2.-.-.-), no gene assigned.

Taurine and hypotaurine metabolism
- ATP + Acetate <-> ADP + Acetylphosphate in the cytosol. ATP:acetate phosphotransferase (EC 2.7.2.1, 2.7.2.15), encoded by YC6258_RS11630.
- Phosphate + Acetyl-CoA <-> CoA + Acetylphosphate in the cytosol. acetyl-CoA:phosphate acetyltransferase (EC 2.3.1.8), encoded by YC6258_RS11625.

Transport, Vacuolar
- H2O [cytosol] -> H2O [extracellular space]. H2Ot5, no gene assigned.
- L-Lysine [cytosol] + H+ [extracellular space] <-> L-Lysine [extracellular space] + H+ [cytosol]. L-lysine transport out via proton antiport reversible, encoded by YC6258_RS07675 and YC6258_RS07150 and YC6258_RS19475.

Purine and Pyrimidine Biosynthesis
- S-Dihydroorotate + Menaquinone 8 -> Orotate + Menaquinol 8 in the cytosol. dihydroorotic acid (menaquinone-8) (EC 1.3.3.1), encoded by YC6258_RS15225.

poly(ribitol phosphate) wall teichoic acid biosynthesis I (B. subtilis)
- UDP-N-acetyl-D-mannosamine + Undecaprenyl diphospho N-acetyl-glucosamine <-> UDP + N-Acetyl-beta-D-mannosaminyl-1,4-N-acetyl-D- glucosaminyldiphosphoundecaprenol in the cytosol. UDP-N-acetyl-D-mannosamine:N-acetyl-beta-D-glucosaminyldiphosphoundecaprenol beta-1,4-N-acetylmannosaminyltransferase (EC 2.4.1.187), encoded by YC6258_RS03325.

Cyanoamino acid metabolism
- L-Glutamate + L-3-Cyanoalanine <-> H2O + gamma-Glutamyl-beta-cyanoalanine in the cytosol. (5-Glutamyl)-peptide:amino-acid 5-glutamyltransferase (EC 2.3.2.2), encoded by YC6258_RS06020 and YC6258_RS10165.

Transport, Outer Membrane Porin
- Nicotinamide ribonucleotide [extracellular space] <-> Nicotinamide ribonucleotide [cytosol]. NMN permease, encoded by YC6258_RS14990.

Teichoic acid biosynthesis
- Isopentenyldiphosphate + all-trans-Hexaprenyl diphosphate -> PPi + H+ + all-trans-Heptaprenyl diphosphate in the cytosol. trans-hexaprenyltranstransferase (EC 2.5.1.-, 2.5.1.30), encoded by YC6258_RS19720.

Carbon fixation in photosynthetic organisms
- Sedoheptulose 1,7-bisphosphate <-> Glycerone-phosphate + D-Erythrose4-phosphate in the cytosol. Sedoheptulose 1,7-bisphosphate D-glyceraldehyde-3-phosphate-lyase (EC 4.1.2.-, 4.1.2.13), encoded by YC6258_RS07890.
- D-fructose-6-phosphate + Glyceraldehyde3-phosphate <-> D-Xylulose5-phosphate + D-Erythrose4-phosphate in the cytosol. D-Fructose 6-phosphate:D-glyceraldehyde-3-phosphate glycolaldehyde transferase (EC 2.2.1.1), encoded by YC6258_RS02190.

Peptidoglycan Metabolism
- ATP + NH3 + Undecaprenyl-diphospho-N-acetylmuramoyl-(N-acetylglucosamine)-L-alanyl-D-glutamyl-L-lysyl-D-alanyl-D-alanine -> ADP + Phosphate + H+ + Undecaprenyl-diphospho-N-acetylmuramoyl-(N-acetylglucosamine)-L-alanyl-D-glutaminyl-L-lysyl-D-alanyl-D-alanine in the cytosol. Undecaprenyl-diphospho-N-acetylmuramoyl-(N-acetylglucosamine)- (EC 6.3.1.2), encoded by YC6258_RS08645.

Synthesis and degradation of ketone bodies
- H2O + Acetyl-CoA + Acetoacetyl-CoA -> CoA + H+ + HMG-CoA in the cytosol. acetyl-CoA:acetoacetyl-CoA C-acetyltransferase (thioester-hydrolysing, carboxymethyl-forming) (EC 2.3.3.10, 4.1.3.5), encoded by YC6258_RS13650.
- NAD + (R)-3-Hydroxybutanoate <-> NADH + H+ + Acetoacetate in the cytosol. (R)-3-Hydroxybutanoate:NAD+ oxidoreductase (EC 1.1.1.30), encoded by YC6258_RS25535.

superoxide radicals degradation
- 2 H+ + 2 O2- -> O2 + H2O2 in the cytosol. Superoxide:superoxide oxidoreductase (EC 1.15.1.1), encoded by YC6258_RS11005 and YC6258_RS05040.

Lysine degradation
- 2-Oxo-6-aminocaproate -> H2O + H+ + delta1-Piperideine-2-carboxylate in the cytosol. 6-Amino-2-oxohexanoate cyclation, no gene assigned.
- L-Lysine <-> L-beta-Lysine in the cytosol. L-Lysine 2,3-aminomutase (EC 5.4.3.2), encoded by YC6258_RS10375.

Citric Acid Cycle
- Fumarate + Menaquinol 8 <-> Succinate + Menaquinone 8 in the cytosol. fumarate reductase (EC 1.3.99.1), encoded by (YC6258_RS14910 and YC6258_RS19040) or (YC6258_RS19030 and YC6258_RS19025 and YC6258_RS14905 and YC6258_RS14900) or (YC6258_RS14915 and YC6258_RS14910 and YC6258_RS19040 and YC6258_RS19035).
- Fumarate + 2-Demethylmenaquinol 8 <-> Succinate + 2-Demethylmenaquinone 8 in the cytosol. fumarate reductase (EC 1.3.99.1), encoded by (YC6258_RS14910 and YC6258_RS19040) or (YC6258_RS19030 and YC6258_RS19025 and YC6258_RS14905 and YC6258_RS14900) or (YC6258_RS14915 and YC6258_RS14910 and YC6258_RS19040 and YC6258_RS19035).

rubber biosynthesis
- Isopentenyldiphosphate + Farnesyldiphosphate -> PPi + H+ + trans,trans,cis-Geranylgeranyl diphosphate in the cytosol. Farnesyl diphosphate:Isopentenyl diphosphate farnesyl cistransferase (EC 2.5.1.-), encoded by YC6258_RS11770.

Tryptophan metabolism
- H2O + L-Tryptophan -> NH3 + Pyruvate + indol in the cytosol. L-tryptophan indole-lyase (deaminating; pyruvate-forming) (EC 4.1.99.1), encoded by YC6258_RS08400.

Alanine and Aspartate Metabolism
- H2O + FAD + H+ + D-Alanine <-> NH3 + Pyruvate + FADH2 in the cytosol. D-Amino acid dehydrogenase (EC 1.4.99.1), encoded by YC6258_RS02970.

heterolactic fermentation
- NAD + 6-Phospho-D-gluconate <-> NADH + CO2 + D-Ribulose5-phosphate in the cytosol. rxn11040 (EC 1.1.1.343, 1.1.1.44), encoded by YC6258_RS21100.

ATP biosynthesis
- ADP [cytosol] + Phosphate [cytosol] + 4 H+ [extracellular space] <-> H2O [cytosol] + ATP [cytosol] + 3 H+ [cytosol]. F(1)-ATPase (EC 3.6.3.14, 7.1.2.2), encoded by YC6258_RS03265 and YC6258_RS03250 and YC6258_RS03270 and YC6258_RS03260 and YC6258_RS03255.

adenosylcobalamin biosynthesis II (aerobic)
- S-Adenosyl-L-methionine + UroporphyrinogenIII <-> S-Adenosyl-homocysteine + H+ + Precorrin 1 in the cytosol. S-adenosyl-L-methionine:uroporphyrinogen-III C-methyltransferase (EC 2.1.1.107), encoded by YC6258_RS16795.
- S-Adenosyl-L-methionine + Precorrin 1 <-> S-Adenosyl-homocysteine + Precorrin 2 in the cytosol. S-adenosyl-L-methionine:precorrin-1 C-methyltransferase (EC 2.1.1.107), encoded by YC6258_RS16795.

Butanoate metabolism
- NAD + D-Malate -> NADH + CO2 + Pyruvate in the cytosol. (R)-Malate:NAD+ oxidoreductase (decarboxylating) (EC 1.1.1.83), encoded by YC6258_RS03075.
- ATP + CoA + Acetoacetate -> PPi + AMP + H+ + Acetoacetyl-CoA in the cytosol. Acetoacetate:CoA ligase (AMP-forming) (EC 6.2.1.16), encoded by YC6258_RS08175 or (YC6258_RS15400 and YC6258_RS12790 and YC6258_RS23075 and YC6258_RS09260 and YC6258_RS09265 and YC6258_RS15395 and YC6258_RS09245 and YC6258_RS27210 and YC6258_RS22605 and YC6258_RS21350 and YC6258_RS09255 and YC6258_RS15385 and YC6258_RS18505 and YC6258_RS04965 and YC6258_RS09250).

D-Alanine metabolism
- L-Alanine <-> D-Alanine in the cytosol. alanine racemase (EC 5.1.1.1), encoded by YC6258_RS10235.
- ATP + 2 D-Alanine -> ADP + Phosphate + H+ + Ala-Ala in the cytosol. D-AlanineD-Alanine ligase (ADP-forming) (EC 6.3.2.4), no gene assigned.

superpathway of methylglyoxal degradation
- D-Lactate + Ubiquinone-8 -> Pyruvate + Ubiquinol-8 in the cytosol. D-lactate dehydrogenase (EC 1.1.-.-, 1.1.2.4, 1.1.5.-), encoded by YC6258_RS17345.

aerobic respiration I (cytochrome c)
- NADH + H+ + Ubiquinone-8 -> NAD + Ubiquinol-8 in the cytosol. dihydronicotinamide adenine dinucleotide-coenzyme Q reductase (EC 1.6.5.2, 1.6.5.3, 1.6.5.9), encoded by YC6258_RS22150.
- Succinate + Ubiquinone-8 <-> Fumarate + Ubiquinol-8 in the cytosol. fumarate reductase complex (i.e. FRD, involved in anaerobic respiration, repressed in aerobic respiration) (EC 1.3.5.1, 1.3.99.1), encoded by (YC6258_RS14910 and YC6258_RS19040) or (YC6258_RS19030 and YC6258_RS19025 and YC6258_RS14905 and YC6258_RS14900) or (YC6258_RS14915 and YC6258_RS14910 and YC6258_RS19040 and YC6258_RS19035).

ophiobolin F biosynthesis
- Isopentenyldiphosphate + Geranylgeranyl diphosphate -> PPi + H+ + pendp in the cytosol. geranylgeranyl-diphosphate:isopentenyl-diphosphate transtransferase (EC 2.5.1.81), encoded by YC6258_RS19720.

Quinone Biosynthesis
- Isopentenyldiphosphate + pendp -> PPi + H+ + all-trans-Hexaprenyl diphosphate in the cytosol. PPTT (EC 2.5.1.-, 2.5.1.33), encoded by YC6258_RS19720.

Selenocompound metabolism
- H2O + ATP + Selenide <-> Phosphate + AMP + 2 H+ + Selenophosphate in the cytosol. ATP:selenide, water phosphotransferase (EC 2.7.9.3), encoded by YC6258_RS08305 and YC6258_RS20350.

L-methionine salvage from L-homocysteine
- Homocysteine + S-Methyl-L-methionine <-> 2 L-Methionine + H+ in the cytosol. S-methylmethionine homocysteine transmethylase (EC 2.1.1.10), encoded by YC6258_RS21440.

long-chain fatty acid activation
- ATP + CoA + ocdca -> PPi + AMP + H+ + strcoa in the cytosol. acyl-coenzyme A ligase (EC 6.2.1.3), encoded by YC6258_RS23075 and YC6258_RS15400 and YC6258_RS09260 and YC6258_RS12790 and YC6258_RS09265 and YC6258_RS15395 and YC6258_RS09245 and YC6258_RS27210 and YC6258_RS22605 and YC6258_RS21350 and YC6258_RS09255 and YC6258_RS15385 and YC6258_RS18505 and YC6258_RS04965 and YC6258_RS09250.
- ATP + CoA + Myristic acid -> PPi + AMP + H+ + Myristoyl-CoA in the cytosol. acyl-coenzyme A ligase (EC 6.2.1.3), encoded by YC6258_RS23075 and YC6258_RS15400 and YC6258_RS09260 and YC6258_RS12790 and YC6258_RS09265 and YC6258_RS15395 and YC6258_RS09245 and YC6258_RS27210 and YC6258_RS22605 and YC6258_RS21350 and YC6258_RS09255 and YC6258_RS15385 and YC6258_RS18505 and YC6258_RS04965 and YC6258_RS09250.

Valine, leucine, and isoleucine metabolism
- NAD + 3-Hydroxyisobutyrate <-> NADH + H+ + 3-Oxo-2-methylpropanoate in the cytosol. 3-Hydroxy-2-methylpropanoate:NAD+ oxidoreductase (EC 1.1.1.31), encoded by YC6258_RS14875.
- NAD + 2-Isopropylmalate -> NADH + CO2 + 4MOP in the cytosol. 3-isopropylmalate dehydrogenase, no gene assigned.

Carbon fixation pathways in prokaryotes
- Fumarate + FADH2 -> FAD + Succinate + H+ in the cytosol. Succinate:(acceptor) oxidoreductase (EC 1.3.99.1), encoded by YC6258_RS14900 or YC6258_RS14905 or (YC6258_RS14915 and YC6258_RS14910 and YC6258_RS19040 and YC6258_RS19035) or YC6258_RS19025 or YC6258_RS19030.

superpathway of cytosolic glycolysis (plants), pyruvate dehydrogenase and TCA cycle
- NAD + CoA + 2-Oxoglutarate <-> NADH + CO2 + Succinyl-CoA in the cytosol. 2-Oxoglutarate dehydrogenase complex (EC 1.2.1.M9, 1.2.4.2, 1.8.1.4), encoded by YC6258_RS14920 or YC6258_RS14930 or YC6258_RS14925.

Channel-type facilitator
- H+ [extracellular space] + K+ [cytosol] <-> H+ [cytosol] + K+ [extracellular space]. potassium transport out via proton antiport (EC 2.A.37.-.-), encoded by YC6258_RS04255 or (YC6258_RS01745 and YC6258_RS02620) or YC6258_RS02615.

Carbohydrates and related molecules
- H+ + Tartrate -> CO2 + Glycerate in the cytosol. (R,R)-tartrate carboxy-lyase (D-glycerate-forming) (EC 4.1.1.73), encoded by YC6258_RS03075.

Inositol Metabolism
- H2O + DKDI -> H+ + DKH in the cytosol. rxn03931 (EC 3.7.1.-), encoded by YC6258_RS24020.

Nucleotide Metabolism
- AMP + Triphosphate <-> ADP + PPi in the cytosol. adenylate kinase (Inorganic triphosphate), encoded by YC6258_RS20185.

Aminobenzoate degradation
- H2O + 4-Nitrophenyl phosphate -> Phosphate + PNP in the cytosol. 4-Nitrophenyl phosphate phosphohydrolase (EC 3.1.3.1, 3.1.3.2, 3.1.3.41), encoded by YC6258_RS02320 and YC6258_RS05300 and YC6258_RS21890 and YC6258_RS09425.

superpathway of histidine, purine, and pyrimidine biosynthesis
- S-Dihydroorotate + Ubiquinone-8 -> Orotate + Ubiquinol-8 in the cytosol. (S)-dihydroorotate:quinone oxidoreductase (EC 1.3.3.1, 1.3.5.2), encoded by YC6258_RS15225.

Respiration
- NADP + H+ + Reducedferredoxin <-> NADPH + Oxidizedferredoxin in the cytosol. Ferredoxin:NADP+ oxidoreductase (EC 1.18.1.2), encoded by YC6258_RS07930.

sedoheptulose bisphosphate bypass
- ATP + Sedoheptulose7-phosphate <-> ADP + H+ + Sedoheptulose 1,7-bisphosphate in the cytosol. ATP:Sedoheptulose 7-phosphate 1-phosphotransferase (EC 2.7.1.11), encoded by YC6258_RS26175.

Benzoate degradation
- H2O + 3-oxoadipate-enol-lactone -> H+ + 3-Oxoadipate in the cytosol. 4-Carboxymethylbut-3-en-4-olide enol-lactonohydrolase (EC 3.1.1.24), encoded by YC6258_RS12780.
- 2-Hydroxymuconate -> 4-Oxalocrotonate in the cytosol. 4-oxalocrotonate tautomerase (EC 5.3.2.-, 5.3.2.6), encoded by YC6258_RS22135.

pentose phosphate pathway (oxidative branch) I
- NADP + D-glucose-6-phosphate <-> NADPH + H+ + 6-phospho-D-glucono-1-5-lactone in the cytosol. D-glucose-6-phosphate:NADP+ 1-oxidoreductase (EC 1.1.1.363, 1.1.1.49), encoded by YC6258_RS13050.

Fatty acid activation
- ATP + CoA + octadecenoate -> PPi + AMP + Octadecenoyl-CoA in the cytosol. fatty-acid--CoA ligase (octadecenoate), encoded by YC6258_RS23075 and YC6258_RS09260 and YC6258_RS15400 and YC6258_RS12790 and YC6258_RS09265 and YC6258_RS15395 and YC6258_RS09245 and YC6258_RS04965 and YC6258_RS27210 and YC6258_RS22605 and YC6258_RS21350 and YC6258_RS09255 and YC6258_RS15385 and YC6258_RS18505 and YC6258_RS09250.

Lipids
- 12 NADPH + Acetyl-CoA + 17 H+ + 6 Malonyl-CoA -> 5 H2O + 12 NADP + 7 CoA + 6 CO2 + Myristic acid in the cytosol. b-ketoacyl synthetase (n-C14:0), no gene assigned.

Fatty acid synthesis
- 15 NADPH + Acetyl-CoA + 22 H+ + 8 Malonyl-CoA -> 7 H2O + 15 NADP + 9 CoA + 8 CO2 + octadecenoate in the cytosol. b-ketoacyl synthetase (n-C18:1), no gene assigned.

L-lysine biosynthesis I
- Pyruvate + L-Aspartate4-semialdehyde -> 2 H2O + H+ + Dihydrodipicolinate in the cytosol. L-Aspartate-4-semialdehyde hydro-lyase (adding pyruvate and cyclizing) (EC 4.2.1.52), no gene assigned.

Threonine and Lysine Metabolism
- NADPH + NH3 + 2 H+ + tetrahydrodipicolinate -> NADP + meso-2,6-Diaminopimelate in the cytosol. diaminopimelate dehydrogenase, no gene assigned.

Transport, extracellular
- Ca2+ [extracellular space] + H+ [cytosol] -> Ca2+ [cytosol] + H+ [extracellular space]. calcium transport in/out via proton antiporter (EC 2.A.19.-.-), no gene assigned.